Lactobacillus paracasei subsp. paracasei Lpp37 (Tjmoutinho/Lactobacillus), a genome-scale metabolic model of Lacticaseibacillus paracasei subsp. paracasei Lpp37: subsystems with one or two reactions
The model file names no subsystems; reactions are grouped by the subsystem or pathway that their identifiers have in BiGG, VMH, KEGG or MetaCyc, so a group may be only a fragment of its pathway.

Biosynthesis of siderophore group nonribosomal peptides
- H2O + Isochorismate -> Pyruvate + 2,3-Dihydroxy-2,3-dihydrobenzoate in the cytosol. Isochorismate pyruvate-hydrolase (EC 3.3.2.1), encoded by 1256210_._3_._peg_._1401.

Limonene and pinene degradation
- H2O + NAD + trans-2-Methyl-5-isopropylhexa-2,5-dienal <-> NADH + 2 H+ + trans-2-Methyl-5-isopropylhexa-2,5-dienoic acid in the cytosol. trans-2-Methyl-5-isopropylhexa-2,5-dienal dehydrogenase (EC 1.2.1.-), encoded by 1256210_._3_._peg_._1760.
- H2O + NAD + cis-2-Methyl-5-isopropylhexa-2,5-dienal <-> NADH + 2 H+ + cis-2-Methyl-5-isopropylhexa-2,5-dienoic acid in the cytosol. cis-2-Methyl-5-isopropylhexa-2,5-dienal dehydrogenase (EC 1.2.1.-), encoded by 1256210_._3_._peg_._1760.

S-adenosyl-L-methionine cycle I
- S-Ribosylhomocysteine -> Homocysteine + 4-5-dihydroxy-2-3-pentanedione in the cytosol. S-ribosylhomocysteine lyase (EC 4.4.1.21), encoded by 1256210_._3_._peg_._1883.

superpathway of purines degradation in plants
- H2O + H+ + Guanosine <-> NH3 + Xanthosine in the cytosol. Guanosine aminohydrolase (EC 3.5.4.15), encoded by 1256210_._3_._peg_._1485.

glycerol-3-phosphate to cytochrome bo oxidase electron transfer
- Glycerol-3-phosphate + Ubiquinone-8 -> Glycerone-phosphate + Ubiquinol-8 in the cytosol. sn-glycerol 3-phosphate:ubiquinone-8 oxidoreductase (EC 1.1.5.3, 1.1.99.5), encoded by 1256210_._3_._peg_._49 or 1256210_._3_._peg_._50.
- Glycerol-3-phosphate + 2-Demethylmenaquinone 8 <-> Glycerone-phosphate + 2-Demethylmenaquinol 8 in the cytosol. anaerobic glycerol-3-phosphate dehydrogenase (EC 1.1.5.3, 1.1.99.5), encoded by 1256210_._3_._peg_._49 or 1256210_._3_._peg_._50.

superpathway of (Kdo)2-lipid A biosynthesis
- D-Arabinose5-phosphate <-> D-Ribulose5-phosphate in the cytosol. D-arabinose-5-phosphate aldose-ketose-isomerase (EC 5.3.1.13), encoded by 1256210_._3_._peg_._2481.

(aminomethyl)phosphonate degradation
- H2O + PPi -> 2 Phosphate + H+ in the cytosol. diphosphate phosphohydrolase (EC 3.6.1.1), encoded by 1256210_._3_._peg_._1546 or 1256210_._3_._peg_._2896.

Phosphonate and phosphinate metabolism
- CTP + Ciliatine <-> PPi + H+ + CMPciliatine in the cytosol. CTP:ethanolamine-phosphate cytidylyltransferase (EC 2.7.7.14), encoded by 1256210_._3_._peg_._2935.

2-deoxy-D-glucose 6-phosphate degradation
- NAD + 2-Deoxy-D-gluconate <-> NADH + H+ + 3-Dehydro-2-deoxy-D-gluconate in the cytosol. 2-deoxy-D-gluconate 3-dehydrogenase (EC 1.1.1.125), encoded by 1256210_._3_._peg_._2480.

pyruvate fermentation to opines
- H2O + NAD + beta-Alanopine <-> NADH + Pyruvate + H+ + beta-Alanine in the cytosol. N-(D-1-carboxyethyl)-beta-alanine:NAD+ oxidoreductase (beta-alanine-forming) (EC 1.5.1.26), encoded by 1256210_._3_._peg_._909.

Phenylalanine metabolism
- NAD + CoA + Acetaldehyde <-> NADH + Acetyl-CoA + H+ in the cytosol. acetaldehyde:NAD+ oxidoreductase (CoA-acetylating) (EC 1.2.1.10), encoded by 1256210_._3_._peg_._2984.
- 2-Oxoglutarate + L-Phenylalanine <-> L-Glutamate + Phenylpyruvate in the cytosol. L-Phenylalanine:2-oxoglutarate aminotransferase (EC 2.6.1.1, 2.6.1.5, 2.6.1.57), encoded by (1256210_._3_._peg_._2200 or 1256210_._3_._peg_._2475) or (1256210_._3_._peg_._1476 or 1256210_._3_._peg_._1487).

Fatty Acid Degradation
- 2 Acetyl-CoA <-> CoA + Acetoacetyl-CoA in the cytosol. Acetyl-CoA:acetyl-CoA C-acetyltransferase (EC 2.3.1.9), encoded by 1256210_._3_._peg_._2861 or 1256210_._3_._peg_._2861.
- NAD + 1-Alcohol <-> NADH + H+ + RCHO in the cytosol. primary_alcohol:NAD+ oxidoreductase (EC 1.1.1.1, 1.1.1.71), encoded by 1256210_._3_._peg_._2984 or 1256210_._3_._peg_._987.

Steroid biosynthesis
- S-Adenosyl-L-methionine + Cycloartenol <-> S-Adenosyl-homocysteine + H+ + 24-Methylenecycloartanol in the cytosol. rxn07312 (EC 2.1.1.41), encoded by 1256210_._3_._peg_._908.
- S-Adenosyl-L-methionine + Zymosterol <-> S-Adenosyl-homocysteine + H+ + Fecosterol in the cytosol. S-Adenosyl-L-methionine:zymosterol C-methyltransferase (EC 2.1.1.41), encoded by 1256210_._3_._peg_._908.

fructan biosynthesis
- 2 Sucrose <-> D-Glucose + 1F-beta-D-Fructosylsucrose in the cytosol. sucrose:sucrose 1'-beta-D-fructosyltransferase (EC 2.4.1.99), encoded by 1256210_._3_._peg_._1390 or 1256210_._3_._peg_._414.

glycerol degradation I
- Glycerol [cytosol] <-> Glycerol [extracellular]. glycerol transport in/out via diffusion reversible, encoded by 1256210_._3_._peg_._48 or 1256210_._3_._peg_._783.

citrate lyase activation
- ATP + Dephospho-CoA <-> Adenine + 2'-(5''-triphosphoribosyl)-3'-dephospho-CoA in the cytosol. ATP:3'-dephospho-CoA 5-triphosphoribosyltransferase (EC 2.4.2.52, 2.7.8.25), encoded by 1256210_._3_._peg_._726.

Clavulanic acid biosynthesis
- L-Arginine + Glyceraldehyde3-phosphate <-> Phosphate + H+ + L-N2-(2-Carboxyethyl)arginine in the cytosol. rxn03762 (EC 2.5.1.66), encoded by 1256210_._3_._peg_._2702.

Synthesis and degradation of ketone bodies
- H2O + Acetyl-CoA + Acetoacetyl-CoA -> CoA + H+ + HMG-CoA in the cytosol. acetyl-CoA:acetoacetyl-CoA C-acetyltransferase (thioester-hydrolysing, carboxymethyl-forming) (EC 2.3.3.10, 4.1.3.5), encoded by 1256210_._3_._peg_._2859.

Arachidonic acid metabolism
- 2 GSH + 15(S)-HPETE <-> H2O + Oxidized glutathione + 15(S)-HETE in the cytosol. Glutathione: 15-HPETE oxidoreductase (EC 1.11.1.9), encoded by 1256210_._3_._peg_._2582.
- 2 GSH + 5(S)-HPETE <-> H2O + Oxidized glutathione + 5-HETE in the cytosol. Glutathione: 5-HPETE oxidoreductase (EC 1.11.1.9), encoded by 1256210_._3_._peg_._2582.

Ether lipid metabolism
- CMP + 2 H+ + Plasmenylethanolamine <-> CDPethanolamine + 1-Alkenyl-2-acylglycerol in the cytosol. rxn07261 (EC 2.7.8.1), encoded by 1256210_._3_._peg_._1250 or 1256210_._3_._peg_._1251.
- CDPethanolamine + 1-Alkyl-2-acylglycerol <-> CMP + 2 H+ + 1-Alkyl-2-acylglycerophosphoethanolamine in the cytosol. CDPethanolamine:1-alkyl-2-acylglycerol ethanolaminephosphotransferase (EC 2.7.8.1), encoded by 1256210_._3_._peg_._1250 or 1256210_._3_._peg_._1251.

Lipoic acid metabolism
- ATP + Lipoate <-> PPi + Lipoyl-AMP in the cytosol. ATP:lipoate adenylyltransferase (EC 2.7.7.63), encoded by 1256210_._3_._peg_._1671.

succinoglycan biosynthesis
- UDP-galactose + Undecaprenylphosphate <-> UMP + alpha-D-Galactosyl-diphosphoundecaprenol in the cytosol. UDP galactose:undecaprenyl-phosphate galactose phosphotransferase (EC 2.7.8.6), encoded by 1256210_._3_._peg_._2546 or 1256210_._3_._peg_._2989.

Selenocompound metabolism
- H+ + Selenophosphate + L-Seryl-tRNA(Sec) <-> Phosphate + L-Selenocysteinyl-tRNA(Sec) in the cytosol. selenophosphate:L-seryl-tRNASec selenium transferase (EC 2.9.1.1), encoded by 1256210_._3_._peg_._1074 or 1256210_._3_._peg_._2723.

superoxide radicals degradation
- 2 H+ + 2 O2- -> O2 + H2O2 in the cytosol. Superoxide:superoxide oxidoreductase (EC 1.15.1.1), encoded by 1256210_._3_._peg_._2674.

Polycyclic aromatic hydrocarbon degradation
- H2O + NAD + 1-Hydroxy-2-naphthaldehyde <-> NADH + 2 H+ + 1-Hydroxy-2-naphthoate in the cytosol. rxn03921 (EC 1.2.1.-), encoded by 1256210_._3_._peg_._1760.
- H2O + NAD + o-Formylbenzoic acid <-> NADH + 2 H+ + Phthalate in the cytosol. 2-formylbenzoate:NAD+ oxidoreductase (EC 1.2.1.78), encoded by 1256210_._3_._peg_._1760.

Lysine degradation
- 2-Oxo-6-aminocaproate -> H2O + H+ + delta1-Piperideine-2-carboxylate in the cytosol. 6-Amino-2-oxohexanoate cyclation, no gene assigned.
- H2O + NADP + Lysopine <-> NADPH + Pyruvate + L-Lysine + H+ in the cytosol. N2-(D-1-carboxylethyl)-L-lysine:NADP+ oxidoreductase (L-lysine-forming) (EC 1.5.1.16), encoded by 1256210_._3_._peg_._410.

Flavone and flavonol biosynthesis
- S-Adenosyl-L-methionine + Apigenin <-> S-Adenosyl-homocysteine + H+ + Acacetin in the cytosol. S-Adenosyl-L-methionine:5,7,4'-trihydroxyflavone 4'-O-methyltransferase (EC 2.1.1.75), encoded by 1256210_._3_._peg_._742.

rubber biosynthesis
- Isopentenyldiphosphate + Farnesyldiphosphate -> PPi + H+ + trans,trans,cis-Geranylgeranyl diphosphate in the cytosol. Farnesyl diphosphate:Isopentenyl diphosphate farnesyl cistransferase (EC 2.5.1.-), encoded by 1256210_._3_._peg_._1049.

Nitrogen metabolism
- H2O + NADP + Nitrite <-> NADPH + H+ + Nitrate in the cytosol. nitrite:NADP+ oxidoreductase (EC 1.7.1.2, 1.7.1.3), encoded by 1256210_._3_._peg_._1199.

sophoraflavanone G biosynthesis
- DMAPP + Leachianone G <-> PPi + H+ + Sophoraflavanone G in the cytosol. dimethylallyl-diphosphate:leachianone-G 2''-dimethylallyltransferase (EC 2.5.1.71), encoded by 1256210_._3_._peg_._2617.

glycerol degradation V
- Phosphoenolpyruvate + Glycerone <-> Pyruvate + Glycerone-phosphate in the cytosol. Phosphoenolpyruvate:glycerone phosphotransferase (EC 2.7.1.121), encoded by 1256210_._3_._peg_._802 or 1256210_._3_._peg_._802 or 1256210_._3_._peg_._803 or 1256210_._3_._peg_._804.

heterolactic fermentation
- NAD + 6-Phospho-D-gluconate <-> NADH + CO2 + D-Ribulose5-phosphate in the cytosol. rxn11040 (EC 1.1.1.343, 1.1.1.44), encoded by 1256210_._3_._peg_._2566 or 1256210_._3_._peg_._349.

ATP biosynthesis
- ADP [cytosol] + Phosphate [cytosol] + 4 H+ [extracellular] <-> H2O [cytosol] + ATP [cytosol] + 3 H+ [cytosol]. F(1)-ATPase (EC 3.6.3.14, 7.1.2.2), encoded by 1256210_._3_._peg_._717 and 1256210_._3_._peg_._718 and 1256210_._3_._peg_._719 and 1256210_._3_._peg_._720 and 1256210_._3_._peg_._721.

D-Alanine metabolism
- L-Alanine <-> D-Alanine in the cytosol. alanine racemase (EC 5.1.1.1), encoded by 1256210_._3_._peg_._2519 or 1256210_._3_._peg_._363.
- ATP + 2 D-Alanine -> ADP + Phosphate + H+ + Ala-Ala in the cytosol. D-AlanineD-Alanine ligase (ADP-forming) (EC 6.3.2.4), no gene assigned.

Lipopolysaccharide biosynthesis
- CTP + KDO -> PPi + H+ + CMP-KDO in the cytosol. CTP:3-deoxy-D-manno-octulosonate cytidylyltransferase (EC 2.7.7.38), encoded by 1256210_._3_._peg_._1050.

superpathway of methylglyoxal degradation
- D-Lactate + Ubiquinone-8 -> Pyruvate + Ubiquinol-8 in the cytosol. D-lactate dehydrogenase (EC 1.1.-.-, 1.1.2.4, 1.1.5.-), encoded by 1256210_._3_._peg_._2317 or 1256210_._3_._peg_._2318 or 1256210_._3_._peg_._2474 or 1256210_._3_._peg_._2992 or 1256210_._3_._peg_._2993.

dibenzothiophene desulfurization
- H2O + 2'-Hydroxybiphenyl-2-sulfinate <-> Sulfite + 2-Biphenylol in the cytosol. 2'-hydroxybiphenyl-2-sulfinate sulfohydrolase (EC 3.13.1.3), encoded by 1256210_._3_._peg_._1079 or 1256210_._3_._peg_._1771.

lactose degradation II
- H2O + 3-Ketolactose <-> beta-D-Glucose + 3-Keto-beta-D-galactose in the cytosol. 3-Ketolactose galactohydrolase (EC 3.2.1.23), encoded by 1256210_._3_._peg_._2127.

Carotenoid biosynthesis
- Violaxanthin <-> Neoxanthin in the cytosol. violaxanthin-neoxanthin isomerase (epoxide-opening) (EC 5.3.99.9), encoded by 1256210_._3_._peg_._1286 or 1256210_._3_._peg_._273.
- 9'-cis-Neoxanthin <-> 9-cis-Violaxanthin in the cytosol. violaxanthin-neoxanthin isomerase (epoxide-opening) (EC 5.3.99.9), encoded by 1256210_._3_._peg_._1286 or 1256210_._3_._peg_._273.

Cyanoamino acid metabolism
- (Z)-Phenylacetaldehyde oxime <-> H2O + Benzyl cyanide in the cytosol. (Z)-phenylacetaldehyde-oxime hydro-lyase (EC 4.99.1.7), encoded by 1256210_._3_._peg_._2519.

ophiobolin F biosynthesis
- Isopentenyldiphosphate + Geranylgeranyl diphosphate -> PPi + H+ + pendp in the cytosol. geranylgeranyl-diphosphate:isopentenyl-diphosphate transtransferase (EC 2.5.1.81), encoded by (1256210_._3_._peg_._2461 or 1256210_._3_._peg_._652) or 1256210_._3_._peg_._651.

Metabolism of xenobiotics by cytochrome P450
- NADH + H+ + Chloral hydrate <-> H2O + NAD + Trichloroethanol in the cytosol. Trichloroethanol:NAD+ oxidoreductase (EC 1.1.1.1), encoded by 1256210_._3_._peg_._2984 or 1256210_._3_._peg_._987.

Glycosphingolipid biosynthesis - ganglio series
- CMP-N-acetylneuraminate + GM3 <-> CMP + H+ + GD3 in the cytosol. CMP-N-acetylneuraminate:alpha-N-acetylneuraminyl-2,3-beta-D-galactoside alpha-2,8-N-acetylneuraminyltransferase (EC 2.4.99.8), encoded by 1256210_._3_._peg_._128.
- H2O + GM1 <-> Galactose + GM2 in the cytosol. D-Galactosyl-N-acetyl-D-galactosaminyl-(N-acetylneuraminyl)-D- galactosyl-D-glucosylceramide galactohydrolase (EC 3.2.1.23), encoded by 1256210_._3_._peg_._2127.

Benzoate degradation
- H+ + 4-Carboxymuconolactone -> CO2 + 3-oxoadipate-enol-lactone in the cytosol. 4-Carboxymuconolactone carboxy-lyase (EC 4.1.1.44), encoded by 1256210_._3_._peg_._1340 or 1256210_._3_._peg_._1341.
- H2O + NADP + CO2 + Quinol -> NADPH + O2 + 2 H+ + 4-Hydroxybenzoate in the cytosol. 4-hydroxybenzoate,NADPH:oxygen oxidoreductase (1-hydroxylating, decarboxylating) (EC 1.14.13.64), no gene assigned.

long-chain fatty acid activation
- ATP + CoA + ocdca -> PPi + AMP + H+ + strcoa in the cytosol. acyl-coenzyme A ligase (EC 6.2.1.3), encoded by 1256210_._3_._peg_._2513.
- ATP + CoA + Myristic acid -> PPi + AMP + H+ + Myristoyl-CoA in the cytosol. acyl-coenzyme A ligase (EC 6.2.1.3), encoded by 1256210_._3_._peg_._2513.

vicianin bioactivation
- Mandelonitrile + Vicianose <-> H2O + (R)-Vicianin in the cytosol. rxn02604 (EC 3.2.1.119), encoded by 1256210_._3_._peg_._1722.

L-lysine biosynthesis V
- NADPH + H+ + N2-Acetyl-L-aminoadipyl-delta-phosphate -> NADP + Phosphate + N2-Acetyl-L-aminoadipate semialdehyde in the cytosol. rxn04658 (EC 1.2.1.-), encoded by 1256210_._3_._peg_._1760.

superpathway of cytosolic glycolysis (plants), pyruvate dehydrogenase and TCA cycle
- NAD + CoA + 2-Oxoglutarate <-> NADH + CO2 + Succinyl-CoA in the cytosol. 2-Oxoglutarate dehydrogenase complex (EC 1.2.1.M9, 1.2.4.2, 1.8.1.4), encoded by 1256210_._3_._peg_._813.

Drug metabolism - other enzymes
- PRPP + 5-FU <-> PPi + 5-Fluorouridine monophosphate in the cytosol. 5-fluorouridine monophosphate:diphosphate phospho-alpha-D-ribosyl-transferase (EC 2.4.2.10), encoded by 1256210_._3_._peg_._2603.
- H2O + H+ + 5'-Deoxy-5-fluorocytidine <-> NH3 + Doxifluridine in the cytosol. 5'-deoxy-5-fluorocytidine aminohydrolase (EC 3.5.4.5), encoded by 1256210_._3_._peg_._131.

C5-Branched dibasic acid metabolism
- CO2 + 2-Oxobutyrate <-> H+ + Methyloxaloacetate in the cytosol. methyloxaloacetate carboxy-lyase (2-oxobutanoate-forming) (EC 4.1.1.3), encoded by 1256210_._3_._peg_._2834.

Tyrosine metabolism
- O2 + 2 p-hydroxyphenylpyruvate <-> 2 CO2 + 2 4-Hydroxyphenylacetate in the cytosol. 4-Hydroxyphenylpyruvate:oxygen oxidoreductase (decarboxylating) (EC 1.2.3.13), encoded by 1256210_._3_._peg_._1294 or 1256210_._3_._peg_._2391.
- NAD + 3,4-Dihydroxyphenylethyleneglycol <-> NADH + H+ + 3,4-Dihydroxymandelaldehyde in the cytosol. 3,4-Dihydroxyphenylethyleneglycol:NAD+ oxidoreductase (EC 1.1.1.1), encoded by 1256210_._3_._peg_._2984 or 1256210_._3_._peg_._987.

sedoheptulose bisphosphate bypass
- ATP + Sedoheptulose7-phosphate <-> ADP + H+ + Sedoheptulose 1,7-bisphosphate in the cytosol. ATP:Sedoheptulose 7-phosphate 1-phosphotransferase (EC 2.7.1.11), encoded by 1256210_._3_._peg_._2049 or 1256210_._3_._peg_._1349.

Polyketide sugar unit biosynthesis
- dTDP-4-amino-4,6-dideoxy-D-glucose <-> NH3 + dTDP-3-oxo-4,6-dideoxy-D-glucose in the cytosol. dTDP-4-amino-4,6-dideoxy-D-glucose ammonia-lyase(dTDP-3-oxo-4,6-dideoxy-D-glucose-forming) (EC 4.3.1.-), encoded by 1256210_._3_._peg_._1978.

pentose phosphate pathway (oxidative branch) I
- NADP + D-glucose-6-phosphate <-> NADPH + H+ + 6-phospho-D-glucono-1-5-lactone in the cytosol. D-glucose-6-phosphate:NADP+ 1-oxidoreductase (EC 1.1.1.363, 1.1.1.49), encoded by 1256210_._3_._peg_._758.

2'-deoxymugineic acid phytosiderophore biosynthesis
- 3 S-Adenosyl-L-methionine <-> 4 H+ + 3 5-Methylthioadenosine + Nicotianamine in the cytosol. S-adenosyl-L-methionine:S-adenosyl-L-methionine 3-amino-3-carboxypropyltransferase (EC 2.5.1.43), encoded by 1256210_._3_._peg_._499.

superpathway of pentose and pentitol degradation
- D-Arabinonate <-> H2O + 2-Dehydro-3-deoxy-D-xylonate in the cytosol. D-Arabinonate hydro-lyase (EC 4.2.1.5), encoded by 1256210_._3_._peg_._799.

poly(ribitol phosphate) wall teichoic acid biosynthesis I (B. subtilis)
- UDP-N-acetyl-D-mannosamine + Undecaprenyl diphospho N-acetyl-glucosamine -> UDP + N-Acetyl-beta-D-mannosaminyl-1,4-N-acetyl-D- glucosaminyldiphosphoundecaprenol in the cytosol. UDP-N-acetyl-D-mannosamine:N-acetyl-beta-D-glucosaminyldiphosphoundecaprenol beta-1,4-N-acetylmannosaminyltransferase (EC 2.4.1.187), no gene assigned.

superpathway of chorismate metabolism
- 1-4-Dihydroxy-2-naphthoate + Farnesylfarnesylgeraniol -> CO2 + PPi + 2-Demethylmenaquinol 8 in the cytosol. 1,4-dihydroxy-2-naphthoate octaprenyltransferase (EC 2.5.1.74), no gene assigned.
- S-Adenosyl-L-methionine + 2-Demethylmenaquinol 8 -> S-Adenosyl-homocysteine + H+ + Menaquinol 8 in the cytosol. S-adenosylmethione:2-demthylmenaquinole methyltransferase (menaquinone 8) (EC 2.1.1.163), no gene assigned.

enterobacterial common antigen biosynthesis
- UDP-N-acetylglucosamine + Undecaprenylphosphate -> UMP + Undecaprenyl diphospho N-acetyl-glucosamine in the cytosol. UDP-N-acetyl-D-glucosamine:undecaprenyl-phosphate N-acetyl-D-glucosamine phosphotransferase (EC 2.7.8.33), no gene assigned.